Reactions with no subsystem in Saccharomyces cerevisiae S288C (part 10 of 11)
Subsystem of The Consensus Genome-Scale Metabolic Model of Yeast (sys-bio/temp-biomodels), a genome-scale metabolic model of Saccharomyces cerevisiae S288C. It holds 1562 reactions and 324 genes.

- triglyceride (1-16:0, 2-18:1, 3-18:0) + H2O -> H+ + stearate + diglyceride (1-16:0, 2-18:1) in the lipid particle. TAG lipase (1-16:0, 2-18:1, 3-18:0), lipid particle (EC 3.1.1.-, 3.1.1.3), encoded by LDH1 or TGL4 or TGL3 or TGL5.
- palmitoyl-CoA + diglyceride (1-16:0, 2-18:1) -> CoA + triglyceride (1-16:0, 2-18:1, 3-16:0) in the lipid particle. diacylglycerol acyltransferase (1-16:0, 2-18:1, 3-16:0), lipid particle (EC 2.3.1.20, 2.3.1.22), encoded by DGA1.
- triglyceride (1-16:0, 2-18:1, 3-16:0) + H2O -> H+ + palmitate + diglyceride (1-16:0, 2-18:1) in the lipid particle. TAG lipase (1-16:0, 2-18:1, 3-16:0), lipid particle (EC 3.1.1.-, 3.1.1.3), encoded by LDH1 or TGL4 or TGL3 or TGL5.
- palmitoleoyl-CoA(4-) + diglyceride (1-16:0, 2-18:1) -> CoA + triglyceride (1-16:0, 2-18:1, 3-16:1) in the lipid particle. diacylglycerol acyltransferase (1-16:0, 2-18:1, 3-16:1), lipid particle (EC 2.3.1.20, 2.3.1.22), encoded by DGA1.
- triglyceride (1-16:0, 2-18:1, 3-16:1) + H2O -> H+ + palmitoleate + diglyceride (1-16:0, 2-18:1) in the lipid particle. TAG lipase (1-16:0, 2-18:1, 3-16:1), lipid particle (EC 3.1.1.-, 3.1.1.3), encoded by LDH1 or TGL4 or TGL3 or TGL5.
- oleoyl-CoA + diglyceride (1-16:0, 2-18:1) -> CoA + triglyceride (1-16:0, 2-18:1, 3-18:1) in the lipid particle. diacylglycerol acyltransferase (1-16:0, 2-18:1, 3-18:1), lipid particle (EC 2.3.1.20, 2.3.1.22), encoded by DGA1.
- triglyceride (1-16:0, 2-18:1, 3-18:1) + H2O -> H+ + oleate + diglyceride (1-16:0, 2-18:1) in the lipid particle. TAG lipase (1-16:0, 2-18:1, 3-18:1), lipid particle (EC 3.1.1.-, 3.1.1.3), encoded by LDH1 or TGL4 or TGL3 or TGL5.
- CoA + ATP + oleate <-> diphosphate + AMP + oleoyl-CoA in the lipid particle. fatty-acid--CoA ligase (octadecenoate), lipid particle (EC 6.2.1.3), encoded by FAA4 or FAA1.
- dihydroxyacetone phosphate + 2 H+ + oleoyl-CoA -> CoA + acylglycerone phosphate (18:1) in the lipid particle. dihydroxyacetone phosphate acyltransferase (18:1), lipid particle (EC 2.3.1.15, 2.3.1.42), encoded by GPT2. NOTES: model.S(605,1015) curated (PR #222)
- H+ + acylglycerone phosphate (18:1) + NADPH -> 1-acyl-sn-glycerol 3-phosphate (18:1) + NADP(+) in the lipid particle. acyl dhap reductase (18:1), lipid particle (EC 1.1.1.101), encoded by AYR1.
- oleoyl-CoA + 1-acyl-sn-glycerol 3-phosphate (18:1) -> CoA + phosphatidate (1-18:1, 2-18:1) in the lipid particle. 1-acyl-sn-glycerol-3-phosphate acyltransferase (1-18:1, 2-18:1), lipid particle (EC 2.3.1.51, 3.1.1.3), encoded by SLC1 or TGL4 or TGL5.
- oleoyl-CoA + diglyceride (1-16:0, 2-16:1) -> CoA + triglyceride (1-16:0, 2-16:1, 3-18:1) in the lipid particle. diacylglycerol acyltransferase (1-16:0, 2-16:1, 3-18:1), lipid particle (EC 2.3.1.20, 2.3.1.22), encoded by DGA1.
- triglyceride (1-16:0, 2-16:1, 3-18:1) + H2O -> H+ + oleate + diglyceride (1-16:0, 2-16:1) in the lipid particle. TAG lipase (1-16:0, 2-16:1, 3-18:1), lipid particle (EC 3.1.1.-, 3.1.1.3), encoded by LDH1 or TGL4 or TGL3 or TGL5.
- diglyceride (1-16:0, 2-16:1) + H2O -> H+ + palmitoleate + 1-monoglyceride (16:0) in the lipid particle. DAG lipase (1-16:0, 2-16:1), lipid particle (EC 3.1.1.3), encoded by TGL3.
- H2O + 1-monoglyceride (16:0) -> H+ + palmitate + glycerol in the lipid particle. MAG lipase (1-16:0), lipid particle (EC 3.1.1.23), encoded by YJU3.
- oleoyl-CoA + diglyceride (1-16:1, 2-16:1) -> CoA + triglyceride (1-16:1, 2-16:1, 3-18:1) in the lipid particle. diacylglycerol acyltransferase (1-16:1, 2-16:1, 3-18:1), lipid particle (EC 2.3.1.20, 2.3.1.22), encoded by DGA1.
- triglyceride (1-16:1, 2-16:1, 3-18:1) + H2O -> H+ + oleate + diglyceride (1-16:1, 2-16:1) in the lipid particle. TAG lipase (1-16:1, 2-16:1, 3-18:1), lipid particle (EC 3.1.1.-, 3.1.1.3), encoded by LDH1 or TGL4 or TGL3 or TGL5.
- palmitoyl-CoA + diglyceride (1-16:1, 2-16:1) -> CoA + triglyceride (1-16:1, 2-16:1, 3-16:0) in the lipid particle. diacylglycerol acyltransferase (1-16:1, 2-16:1, 3-16:0), lipid particle (EC 2.3.1.20, 2.3.1.22), encoded by DGA1.
- triglyceride (1-16:1, 2-16:1, 3-16:0) + H2O -> H+ + palmitate + diglyceride (1-16:1, 2-16:1) in the lipid particle. TAG lipase (1-16:1, 2-16:1, 3-16:0), lipid particle (EC 3.1.1.-, 3.1.1.3), encoded by LDH1 or TGL4 or TGL3 or TGL5.
- palmitoleoyl-CoA(4-) + diglyceride (1-16:1, 2-16:1) -> CoA + triglyceride (1-16:1, 2-16:1, 3-16:1) in the lipid particle. diacylglycerol acyltransferase (1-16:1, 2-16:1, 3-16:1), lipid particle (EC 2.3.1.20, 2.3.1.22), encoded by DGA1.
- triglyceride (1-16:1, 2-16:1, 3-16:1) + H2O -> H+ + palmitoleate + diglyceride (1-16:1, 2-16:1) in the lipid particle. TAG lipase (1-16:1, 2-16:1, 3-16:1), lipid particle (EC 3.1.1.-, 3.1.1.3), encoded by LDH1 or TGL4 or TGL3 or TGL5.
- stearoyl-CoA + diglyceride (1-16:1, 2-16:1) -> CoA + triglyceride (1-16:1, 2-16:1, 3-18:0) in the lipid particle. diacylglycerol acyltransferase (1-16:1, 2-16:1, 3-18:0), lipid particle (EC 2.3.1.20, 2.3.1.22), encoded by DGA1.
- triglyceride (1-16:1, 2-16:1, 3-18:0) + H2O -> H+ + stearate + diglyceride (1-16:1, 2-16:1) in the lipid particle. TAG lipase (1-16:1, 2-16:1, 3-18:0), lipid particle (EC 3.1.1.-, 3.1.1.3), encoded by LDH1 or TGL4 or TGL3 or TGL5.
- diglyceride (1-16:1, 2-16:1) + H2O -> H+ + palmitoleate + 1-monoglyceride (16:1) in the lipid particle. DAG lipase (1-16:1, 2-16:1), lipid particle (EC 3.1.1.3), encoded by ATG15 or TGL3.
- H2O + 1-monoglyceride (16:1) -> H+ + palmitoleate + glycerol in the lipid particle. MAG lipase (1-16:1), lipid particle (EC 3.1.1.23), encoded by YJU3.
- oleoyl-CoA + diglyceride (1-16:1, 2-18:1) -> CoA + triglyceride (1-16:1, 2-18:1, 3-18:1) in the lipid particle. diacylglycerol acyltransferase (1-16:1, 2-18:1, 3-18:1), lipid particle (EC 2.3.1.20, 2.3.1.22), encoded by DGA1.
- triglyceride (1-16:1, 2-18:1, 3-18:1) + H2O -> H+ + oleate + diglyceride (1-16:1, 2-18:1) in the lipid particle. TAG lipase (1-16:1, 2-18:1, 3-18:1), lipid particle (EC 3.1.1.-, 3.1.1.3), encoded by LDH1 or TGL4 or TGL3 or TGL5.
- palmitoyl-CoA + diglyceride (1-16:1, 2-18:1) -> CoA + triglyceride (1-16:1, 2-18:1, 3-16:0) in the lipid particle. diacylglycerol acyltransferase (1-16:1, 2-18:1, 3-16:0), lipid particle (EC 2.3.1.20, 2.3.1.22), encoded by DGA1.
- triglyceride (1-16:1, 2-18:1, 3-16:0) + H2O -> H+ + palmitate + diglyceride (1-16:1, 2-18:1) in the lipid particle. TAG lipase (1-16:1, 2-18:1, 3-16:0), lipid particle (EC 3.1.1.-, 3.1.1.3), encoded by LDH1 or TGL4 or TGL3 or TGL5.
- palmitoleoyl-CoA(4-) + diglyceride (1-16:1, 2-18:1) -> CoA + triglyceride (1-16:1, 2-18:1, 3-16:1) in the lipid particle. diacylglycerol acyltransferase (1-16:1, 2-18:1, 3-16:1), lipid particle (EC 2.3.1.20, 2.3.1.22), encoded by DGA1.
- triglyceride (1-16:1, 2-18:1, 3-16:1) + H2O -> H+ + palmitoleate + diglyceride (1-16:1, 2-18:1) in the lipid particle. TAG lipase (1-16:1, 2-18:1, 3-16:1), lipid particle (EC 3.1.1.-, 3.1.1.3), encoded by LDH1 or TGL4 or TGL3 or TGL5.
- stearoyl-CoA + diglyceride (1-16:1, 2-18:1) -> CoA + triglyceride (1-16:1, 2-18:1, 3-18:0) in the lipid particle. diacylglycerol acyltransferase (1-16:1, 2-18:1, 3-18:0), lipid particle (EC 2.3.1.20, 2.3.1.22), encoded by DGA1.
- triglyceride (1-16:1, 2-18:1, 3-18:0) + H2O -> H+ + stearate + diglyceride (1-16:1, 2-18:1) in the lipid particle. TAG lipase (1-16:1, 2-18:1, 3-18:0), lipid particle (EC 3.1.1.-, 3.1.1.3), encoded by LDH1 or TGL4 or TGL3 or TGL5.
- diglyceride (1-16:1, 2-18:1) + H2O -> H+ + oleate + 1-monoglyceride (16:1) in the lipid particle. DAG lipase (1-16:1, 2-18:1), lipid particle (EC 3.1.1.3), encoded by TGL3.
- oleoyl-CoA + diglyceride (1-18:0, 2-16:1) -> CoA + triglyceride (1-18:0, 2-16:1, 3-18:1) in the lipid particle. diacylglycerol acyltransferase (1-18:0, 2-16:1, 3-18:1), lipid particle (EC 2.3.1.20, 2.3.1.22), encoded by DGA1.
- triglyceride (1-18:0, 2-16:1, 3-18:1) + H2O -> H+ + oleate + diglyceride (1-18:0, 2-16:1) in the lipid particle. TAG lipase (1-18:0, 2-16:1, 3-18:1), lipid particle (EC 3.1.1.-, 3.1.1.3), encoded by LDH1 or TGL4 or TGL3 or TGL5.
- palmitoyl-CoA + diglyceride (1-18:0, 2-16:1) -> CoA + triglyceride (1-18:0, 2-16:1, 3-16:0) in the lipid particle. diacylglycerol acyltransferase (1-18:0, 2-16:1, 3-16:0), lipid particle (EC 2.3.1.20, 2.3.1.22), encoded by DGA1.
- triglyceride (1-18:0, 2-16:1, 3-16:0) + H2O -> H+ + palmitate + diglyceride (1-18:0, 2-16:1) in the lipid particle. TAG lipase (1-18:0, 2-16:1, 3-16:0), lipid particle (EC 3.1.1.-, 3.1.1.3), encoded by LDH1 or TGL4 or TGL3 or TGL5.
- palmitoleoyl-CoA(4-) + diglyceride (1-18:0, 2-16:1) -> CoA + triglyceride (1-18:0, 2-16:1, 3-16:1) in the lipid particle. diacylglycerol acyltransferase (1-18:0, 2-16:1, 3-16:1), lipid particle (EC 2.3.1.20, 2.3.1.22), encoded by DGA1.
- triglyceride (1-18:0, 2-16:1, 3-16:1) + H2O -> H+ + palmitoleate + diglyceride (1-18:0, 2-16:1) in the lipid particle. TAG lipase (1-18:0, 2-16:1, 3-16:1), lipid particle (EC 3.1.1.-, 3.1.1.3), encoded by LDH1 or TGL4 or TGL3 or TGL5.
- stearoyl-CoA + diglyceride (1-18:0, 2-16:1) -> CoA + triglyceride (1-18:0, 2-16:1, 3-18:0) in the lipid particle. diacylglycerol acyltransferase (1-18:0, 2-16:1, 3-18:0), lipid particle (EC 2.3.1.20, 2.3.1.22), encoded by DGA1.
- triglyceride (1-18:0, 2-16:1, 3-18:0) + H2O -> H+ + stearate + diglyceride (1-18:0, 2-16:1) in the lipid particle. TAG lipase (1-18:0, 2-16:1, 3-18:0), lipid particle (EC 3.1.1.-, 3.1.1.3), encoded by LDH1 or TGL4 or TGL3 or TGL5.
- diglyceride (1-18:0, 2-16:1) + H2O -> H+ + palmitoleate + 1-monoglyceride (18:0) in the lipid particle. DAG lipase (1-18:0, 2-16:1), lipid particle (EC 3.1.1.3), encoded by TGL3.
- H2O + 1-monoglyceride (18:0) -> H+ + stearate + glycerol in the lipid particle. MAG lipase (1-18:0), lipid particle (EC 3.1.1.23), encoded by YJU3.
- oleoyl-CoA + diglyceride (1-18:0, 2-18:1) -> CoA + triglyceride (1-18:0, 2-18:1, 3-18:1) in the lipid particle. diacylglycerol acyltransferase (1-18:0, 2-18:1, 3-18:1), lipid particle (EC 2.3.1.20, 2.3.1.22), encoded by DGA1.
- triglyceride (1-18:0, 2-18:1, 3-18:1) + H2O -> H+ + oleate + diglyceride (1-18:0, 2-18:1) in the lipid particle. TAG lipase (1-18:0, 2-18:1, 3-18:1), lipid particle (EC 3.1.1.-, 3.1.1.3), encoded by LDH1 or TGL4 or TGL3 or TGL5.
- palmitoyl-CoA + diglyceride (1-18:0, 2-18:1) -> CoA + triglyceride (1-18:0, 2-18:1, 3-16:0) in the lipid particle. diacylglycerol acyltransferase (1-18:0, 2-18:1, 3-16:0), lipid particle (EC 2.3.1.20, 2.3.1.22), encoded by DGA1.
- triglyceride (1-18:0, 2-18:1, 3-16:0) + H2O -> H+ + palmitate + diglyceride (1-18:0, 2-18:1) in the lipid particle. TAG lipase (1-18:0, 2-18:1, 3-16:0), lipid particle (EC 3.1.1.-, 3.1.1.3), encoded by LDH1 or TGL4 or TGL3 or TGL5.
- palmitoleoyl-CoA(4-) + diglyceride (1-18:0, 2-18:1) -> CoA + triglyceride (1-18:0, 2-18:1, 3-16:1) in the lipid particle. diacylglycerol acyltransferase (1-18:0, 2-18:1, 3-16:1), lipid particle (EC 2.3.1.20, 2.3.1.22), encoded by DGA1.
- triglyceride (1-18:0, 2-18:1, 3-16:1) + H2O -> H+ + palmitoleate + diglyceride (1-18:0, 2-18:1) in the lipid particle. TAG lipase (1-18:0, 2-18:1, 3-16:1), lipid particle (EC 3.1.1.-, 3.1.1.3), encoded by LDH1 or TGL4 or TGL3 or TGL5.
- stearoyl-CoA + diglyceride (1-18:0, 2-18:1) -> CoA + triglyceride (1-18:0, 2-18:1, 3-18:0) in the lipid particle. diacylglycerol acyltransferase (1-18:0, 2-18:1, 3-18:0), lipid particle (EC 2.3.1.20, 2.3.1.22), encoded by DGA1.
- triglyceride (1-18:0, 2-18:1, 3-18:0) + H2O -> H+ + stearate + diglyceride (1-18:0, 2-18:1) in the lipid particle. TAG lipase (1-18:0, 2-18:1, 3-18:0), lipid particle (EC 3.1.1.-, 3.1.1.3), encoded by LDH1 or TGL4 or TGL3 or TGL5.
- diglyceride (1-18:0, 2-18:1) + H2O -> H+ + oleate + 1-monoglyceride (18:0) in the lipid particle. DAG lipase (1-18:0, 2-18:1), lipid particle (EC 3.1.1.3), encoded by TGL3.
- oleoyl-CoA + diglyceride (1-18:1, 2-16:1) -> CoA + triglyceride (1-18:1, 2-16:1, 3-18:1) in the lipid particle. diacylglycerol acyltransferase (1-18:1, 2-16:1, 3-18:1), lipid particle (EC 2.3.1.20, 2.3.1.22), encoded by DGA1.
- triglyceride (1-18:1, 2-16:1, 3-18:1) + H2O -> H+ + oleate + diglyceride (1-18:1, 2-16:1) in the lipid particle. TAG lipase (1-18:1, 2-16:1, 3-18:1), lipid particle (EC 3.1.1.-, 3.1.1.3), encoded by LDH1 or TGL4 or TGL3 or TGL5.
- palmitoyl-CoA + diglyceride (1-18:1, 2-16:1) -> CoA + triglyceride (1-18:1, 2-16:1, 3-16:0) in the lipid particle. diacylglycerol acyltransferase (1-18:1, 2-16:1, 3-16:0), lipid particle (EC 2.3.1.20, 2.3.1.22), encoded by DGA1.
- triglyceride (1-18:1, 2-16:1, 3-16:0) + H2O -> H+ + palmitate + diglyceride (1-18:1, 2-16:1) in the lipid particle. TAG lipase (1-18:1, 2-16:1, 3-16:0), lipid particle (EC 3.1.1.-, 3.1.1.3), encoded by LDH1 or TGL4 or TGL3 or TGL5.
- palmitoleoyl-CoA(4-) + diglyceride (1-18:1, 2-16:1) -> CoA + triglyceride (1-18:1, 2-16:1, 3-16:1) in the lipid particle. diacylglycerol acyltransferase (1-18:1, 2-16:1, 3-16:1), lipid particle (EC 2.3.1.20, 2.3.1.22), encoded by DGA1.
- triglyceride (1-18:1, 2-16:1, 3-16:1) + H2O -> H+ + palmitoleate + diglyceride (1-18:1, 2-16:1) in the lipid particle. TAG lipase (1-18:1, 2-16:1, 3-16:1), lipid particle (EC 3.1.1.-, 3.1.1.3), encoded by LDH1 or TGL4 or TGL3 or TGL5.
- stearoyl-CoA + diglyceride (1-18:1, 2-16:1) -> CoA + triglyceride (1-18:1, 2-16:1, 3-18:0) in the lipid particle. diacylglycerol acyltransferase (1-18:1, 2-16:1, 3-18:0), lipid particle (EC 2.3.1.20, 2.3.1.22), encoded by DGA1.
- triglyceride (1-18:1, 2-16:1, 3-18:0) + H2O -> H+ + stearate + diglyceride (1-18:1, 2-16:1) in the lipid particle. TAG lipase (1-18:1, 2-16:1, 3-18:0), lipid particle (EC 3.1.1.-, 3.1.1.3), encoded by LDH1 or TGL4 or TGL3 or TGL5.
- diglyceride (1-18:1, 2-16:1) + H2O -> H+ + palmitoleate + 1-monoglyceride (18:1) in the lipid particle. DAG lipase (1-18:1, 2-16:1), lipid particle (EC 3.1.1.3), encoded by TGL3.
- H2O + 1-monoglyceride (18:1) -> H+ + oleate + glycerol in the lipid particle. MAG lipase (1-18:1), lipid particle (EC 3.1.1.23), encoded by YJU3.
- oleoyl-CoA + diglyceride (1-18:1, 2-18:1) -> CoA + triglyceride (1-18:1, 2-18:1, 3-18:1) in the lipid particle. diacylglycerol acyltransferase (1-18:1, 2-18:1, 3-18:1), lipid particle (EC 2.3.1.20, 2.3.1.22), encoded by DGA1.
- triglyceride (1-18:1, 2-18:1, 3-18:1) + H2O -> H+ + oleate + diglyceride (1-18:1, 2-18:1) in the lipid particle. TAG lipase (1-18:1, 2-18:1, 3-18:1), lipid particle (EC 3.1.1.-, 3.1.1.3), encoded by LDH1 or TGL4 or TGL3 or TGL5.
- palmitoyl-CoA + diglyceride (1-18:1, 2-18:1) -> CoA + triglyceride (1-18:1, 2-18:1, 3-16:0) in the lipid particle. diacylglycerol acyltransferase (1-18:1, 2-18:1, 3-16:0), lipid particle (EC 2.3.1.20, 2.3.1.22), encoded by DGA1.
- triglyceride (1-18:1, 2-18:1, 3-16:0) + H2O -> H+ + palmitate + diglyceride (1-18:1, 2-18:1) in the lipid particle. TAG lipase (1-18:1, 2-18:1, 3-16:0), lipid particle (EC 3.1.1.-, 3.1.1.3), encoded by LDH1 or TGL4 or TGL3 or TGL5.
- palmitoleoyl-CoA(4-) + diglyceride (1-18:1, 2-18:1) -> CoA + triglyceride (1-18:1, 2-18:1, 3-16:1) in the lipid particle. diacylglycerol acyltransferase (1-18:1, 2-18:1, 3-16:1), lipid particle (EC 2.3.1.20, 2.3.1.22), encoded by DGA1.
- triglyceride (1-18:1, 2-18:1, 3-16:1) + H2O -> H+ + palmitoleate + diglyceride (1-18:1, 2-18:1) in the lipid particle. TAG lipase (1-18:1, 2-18:1, 3-16:1), lipid particle (EC 3.1.1.-, 3.1.1.3), encoded by LDH1 or TGL4 or TGL3 or TGL5.
- stearoyl-CoA + diglyceride (1-18:1, 2-18:1) -> CoA + triglyceride (1-18:1, 2-18:1, 3-18:0) in the lipid particle. diacylglycerol acyltransferase (1-18:1, 2-18:1, 3-18:0), lipid particle (EC 2.3.1.20, 2.3.1.22), encoded by DGA1.
- triglyceride (1-18:1, 2-18:1, 3-18:0) + H2O -> H+ + stearate + diglyceride (1-18:1, 2-18:1) in the lipid particle. TAG lipase (1-18:1, 2-18:1, 3-18:0), lipid particle (EC 3.1.1.-, 3.1.1.3), encoded by LDH1 or TGL4 or TGL3 or TGL5.
- diglyceride (1-18:1, 2-18:1) + H2O -> H+ + oleate + 1-monoglyceride (18:1) in the lipid particle. DAG lipase (1-18:1, 2-18:1), lipid particle (EC 3.1.1.3), encoded by TGL3.
- oleoyl-CoA + 1-acylglycerophosphoethanolamine (16:0) -> CoA + phosphatidylethanolamine (1-16:0, 2-18:1) in the lipid particle. lysoPE (1-16:0) oleoyl-CoA acyltransferase, lipid particle (EC 3.1.1.3), encoded by TGL3.
- H2O + phosphatidylethanolamine (1-16:0, 2-18:1) -> H+ + oleate + 1-acylglycerophosphoethanolamine (16:0) in the lipid particle. PE phospholipase A2 (1-16:0, 2-18:1), lipid particle (EC 3.1.1.3), encoded by TGL4.
- oleoyl-CoA + 1-acylglycerophosphoethanolamine (16:1) -> CoA + phosphatidylethanolamine (1-16:1, 2-18:1) in the lipid particle. lysoPE (1-16:1) oleoyl-CoA acyltransferase, lipid particle (EC 3.1.1.3), encoded by TGL3.
- H2O + phosphatidylethanolamine (1-16:1, 2-18:1) -> H+ + oleate + 1-acylglycerophosphoethanolamine (16:1) in the lipid particle. PE phospholipase A2 (1-16:1, 2-18:1), lipid particle (EC 3.1.1.3), encoded by TGL4.
- oleoyl-CoA + 1-acylglycerophosphoethanolamine (18:0) -> CoA + phosphatidylethanolamine (1-18:0, 2-18:1) in the lipid particle. lysoPE (1-18:0) oleoyl-CoA acyltransferase, lipid particle (EC 3.1.1.3), encoded by TGL3.
- H2O + phosphatidylethanolamine (1-18:0, 2-18:1) -> H+ + oleate + 1-acylglycerophosphoethanolamine (18:0) in the lipid particle. PE phospholipase A2 (1-18:0, 2-18:1), lipid particle (EC 3.1.1.3), encoded by TGL4.
- oleoyl-CoA + 1-acylglycerophosphoethanolamine (18:1) -> CoA + phosphatidylethanolamine (1-18:1, 2-18:1) in the lipid particle. lysoPE (1-18:1) oleoyl-CoA acyltransferase, lipid particle (EC 3.1.1.3), encoded by TGL3.
- H2O + phosphatidylethanolamine (1-18:1, 2-18:1) -> H+ + oleate + 1-acylglycerophosphoethanolamine (18:1) in the lipid particle. PE phospholipase A2 (1-18:1, 2-18:1), lipid particle (EC 3.1.1.3), encoded by TGL4.
- diglyceride (1-16:0, 2-18:1) + H2O -> H+ + oleate + 1-monoglyceride (16:0) in the lipid particle. DAG lipase (1-16:0, 2-18:1), lipid particle (EC 3.1.1.3), encoded by TGL3.
- H2O + ergosteryl oleate -> ergosterol + H+ + oleate in the lipid particle. ergosteryl ester hydrolase (18:1), lipid particle (EC 3.1.1.13), encoded by TGL1 or YEH1.
- H2O + episteryl palmitoleate -> H+ + palmitoleate + episterol in the lipid particle. episteryl ester hydrolase (16:1), lipid particle (EC 3.1.1.13), encoded by YEH1.
- H2O + episteryl oleate -> H+ + oleate + episterol in the lipid particle. episteryl ester hydrolase (18:1), lipid particle (EC 3.1.1.13), encoded by YEH1.
- H2O + fecosteryl palmitoleate -> fecosterol + H+ + palmitoleate in the lipid particle. fecosteryl ester hydrolase (16:1), lipid particle (EC 3.1.1.13), encoded by YEH1.
- H2O + fecosteryl oleate -> fecosterol + H+ + oleate in the lipid particle. fecosteryl ester hydrolase (18:1), lipid particle (EC 3.1.1.13), encoded by YEH1.
- H2O + lanosteryl palmitoleate -> H+ + palmitoleate + lanosterol in the lipid particle. lanosteryl ester hydrolase (16:1), lipid particle (EC 3.1.1.13), encoded by YEH1.
- H2O + lanosteryl oleate -> H+ + oleate + lanosterol in the lipid particle. lanosteryl ester hydrolase (18:1), lipid particle (EC 3.1.1.13), encoded by YEH1.
- H2O + zymosteryl palmitoleate -> H+ + zymosterol + palmitoleate in the lipid particle. zymosteryl ester hydrolase (16:1), lipid particle (EC 3.1.1.13), encoded by YEH1.
- H2O + zymosteryl oleate -> H+ + zymosterol + oleate in the lipid particle. zymosteryl ester hydrolase (18:1), lipid particle (EC 3.1.1.13), encoded by YEH1.
- H2O + zymosteryl palmitoleate -> H+ + zymosterol + palmitoleate in the cell envelope. zymosteryl ester hydrolase (16:1), cell envelope (EC 3.1.1.13), encoded by YEH2.
- H2O + zymosteryl oleate -> H+ + zymosterol + oleate in the cell envelope. zymosteryl ester hydrolase (18:1), cell envelope (EC 3.1.1.13), encoded by YEH2.
- H2O + diglyceride (1-16:0, 2-18:1) -> H+ + 1-monoglyceride (16:0) + oleate in the mitochondrion. DAG lipase (1-16:0, 2-18:1), mitochondrion (EC 3.1.1.3), encoded by TGL2.
- H2O + diglyceride (1-16:1, 2-18:1) -> H+ + oleate + 1-monoglyceride (16:1) in the mitochondrion. DAG lipase (1-16:1, 2-18:1), mitochondrion (EC 3.1.1.3), encoded by TGL2.
- H2O + diglyceride (1-18:0, 2-18:1) -> H+ + oleate + 1-monoglyceride (18:0) in the mitochondrion. DAG lipase (1-18:0, 2-18:1), mitochondrion (EC 3.1.1.3), encoded by TGL2.
- H2O + diglyceride (1-18:1, 2-18:1) -> H+ + oleate + 1-monoglyceride (18:1) in the mitochondrion. DAG lipase (1-18:1, 2-18:1), mitochondrion (EC 3.1.1.3), encoded by TGL2.
- H2O + phosphatidylcholine (1-16:0, 2-16:1) -> H+ + palmitoleate + 1-acylglycerophosphocholine (16:0) in the lipid particle. PC phospholipase A2 (1-16:0, 2-16:1), lipid particle (EC 3.1.1.3), encoded by TGL4.
- H2O + phosphatidylcholine (1-16:1, 2-16:1) -> H+ + palmitoleate + 1-acylglycerophosphocholine (16:1) in the lipid particle. PC phospholipase A2 (1-16:1, 2-16:1), lipid particle (EC 3.1.1.3), encoded by TGL4.
- H2O + phosphatidylcholine (1-18:0, 2-16:1) -> H+ + palmitoleate + 1-acylglycerophosphocholine (18:0) in the lipid particle. PC phospholipase A2 (1-18:0, 2-16:1), lipid particle (EC 3.1.1.3), encoded by TGL4.
- H2O + phosphatidylcholine (1-18:1, 2-16:1) -> H+ + palmitoleate + 1-acylglycerophosphocholine (18:1) in the lipid particle. PC phospholipase A2 (1-18:1, 2-16:1), lipid particle (EC 3.1.1.3), encoded by TGL4.
- H2O + phosphatidylcholine (1-16:0, 2-18:1) -> H+ + oleate + 1-acylglycerophosphocholine (16:0) in the lipid particle. PC phospholipase A2 (1-16:0, 2-18:1), lipid particle (EC 3.1.1.3), encoded by TGL4.
- H2O + phosphatidylcholine (1-16:1, 2-18:1) -> H+ + oleate + 1-acylglycerophosphocholine (16:1) in the lipid particle. PC phospholipase A2 (1-16:1, 2-18:1), lipid particle (EC 3.1.1.3), encoded by TGL4.
- H2O + phosphatidylcholine (1-18:0, 2-18:1) -> H+ + oleate + 1-acylglycerophosphocholine (18:0) in the lipid particle. PC phospholipase A2 (1-18:0, 2-18:1), lipid particle (EC 3.1.1.3), encoded by TGL4.
- H2O + phosphatidylcholine (1-18:1, 2-18:1) -> H+ + oleate + 1-acylglycerophosphocholine (18:1) in the lipid particle. PC phospholipase A2 (1-18:1, 2-18:1), lipid particle (EC 3.1.1.3), encoded by TGL4.
- H2O + phosphatidylethanolamine (1-16:0, 2-16:1) -> H+ + palmitoleate + 1-acylglycerophosphoethanolamine (16:0) in the lipid particle. PE phospholipase A2 (1-16:0, 2-16:1), lipid particle (EC 3.1.1.3), encoded by TGL4.
- H2O + phosphatidylethanolamine (1-16:1, 2-16:1) -> H+ + palmitoleate + 1-acylglycerophosphoethanolamine (16:1) in the lipid particle. PE phospholipase A2 (1-16:1, 2-16:1), lipid particle (EC 3.1.1.3), encoded by TGL4.
- H2O + phosphatidylethanolamine (1-18:0, 2-16:1) -> H+ + palmitoleate + 1-acylglycerophosphoethanolamine (18:0) in the lipid particle. PE phospholipase A2 (1-18:0, 2-16:1), lipid particle (EC 3.1.1.3), encoded by TGL4.
- H2O + phosphatidylethanolamine (1-18:1, 2-16:1) -> H+ + palmitoleate + 1-acylglycerophosphoethanolamine (18:1) in the lipid particle. PE phospholipase A2 (1-18:1, 2-16:1), lipid particle (EC 3.1.1.3), encoded by TGL4.
- palmitate -> 0.255421 fatty acid backbone + 0.256429 C16:0 chain in the cytoplasm. palmitate [cytoplasm] SLIME rxn, no gene assigned. NOTES: pseudo-reaction part of the SLIMEr formalism (PR #112); units in mg/gDWh
- palmitoleate -> 0.253405 fatty acid backbone + 0.254413 C16:1 chain in the cytoplasm. palmitoleate [cytoplasm] SLIME rxn, no gene assigned. NOTES: pseudo-reaction part of the SLIMEr formalism (PR #112); units in mg/gDWh
- stearate -> 0.283475 fatty acid backbone + 0.284483 C18:0 chain in the cytoplasm. stearate [cytoplasm] SLIME rxn, no gene assigned. NOTES: pseudo-reaction part of the SLIMEr formalism (PR #112); units in mg/gDWh
- 5'-phosphoribosyl-5-aminoimidazole -> 4-amino-5-hydroxymethyl-2-methylpyrimidine + glycolaldehyde + H+ + phosphate in the cytoplasm. 4-amino-5-hydroxymethyl-2-methylpyrimidine synthetase, encoded by THI5. NOTES: model.S(601,2491) curated (PR #222)
- 5-formyltetrahydrofolic acid + ATP + H2O -> 10-formyl-THF + ADP + H+ + phosphate in the cytoplasm. 5-formyltetrahydrofolate:10-formyltetrahydrofolate isomerase, encoded by FAU1.
- 10-formyl-THF + L-tyrosine -> H+ + N-formyl-L-tyrosine + THF in the cytoplasm. L-tyrosine N-formyltransferase, encoded by DIT1.
- H+ + 2 N-formyl-L-tyrosine + NADPH -> N,N'-diformyldityrosine + NADP(+) in the cytoplasm. N-formyltyrosine oxidase (EC 1.14.14.-), encoded by DIT2 and DIT1. NOTES: MetaNetX ID curated (PR #220)
- CMP + H2O -> cytosine + ribose-5-phosphate in the cytoplasm. CMP nucleosidase, no gene assigned.
- ATP + H+ + H2O -> ammonium + ITP in the cytoplasm. ATP deamination, no gene assigned.
- dATP + H+ + H2O -> ammonium + dITP in the cytoplasm. dATP deamination, no gene assigned.
- ADP + H+ + H2O -> ammonium + IDP in the cytoplasm. ADP deamination, no gene assigned.
- ATP + D-fructose 1-phosphate -> ADP + D-fructose 1,6-bisphosphate + H+ in the cytoplasm. fructose-1-phosphate kinase, no gene assigned.
- 1-pyrroline-3-hydroxy-5-carboxylic acid + H+ + H2O -> L-4-hydroxyglutamic semialdehyde in the mitochondrion. L-1-pyrroline-3-hydroxy-5-carboxylate spontaneous conversion to L-4-hydroxyglutamate semialdehyde, no gene assigned.
- dGTP + H2O -> dGDP + H+ + phosphate in the cytoplasm. nucleoside-triphosphatase (dGTP), no gene assigned.
- dGDP + H2O -> dGMP + H+ + phosphate in the cytoplasm. nucleoside-diphosphatase (dGDP), no gene assigned.
- ATP + H2O -> ADP + H+ + phosphate in the cytoplasm. non-growth associated maintenance reaction, no gene assigned.
- 0.527012 Ala-tRNA(Ala) + 0.184592 Arg-tRNA(Arg) + 0.11682 Asn-tRNA(Asn) + 0.341731 Asp-tRNA(Asp) + 0.00758126 Cys-tRNA(Cys) + 0.12107 Gln-tRNA(Gln) + 0.34667 Glu-tRNA(Glu) + 0.333575 Gly-tRNA(Gly) + 0.0761572 His-tRNA(His) + 0.22135 Ile-tRNA(Ile) + 0.340467 Leu-tRNA(Leu) + 0.328751 Lys-tRNA(Lys) + 0.0582379 Met-tRNA(Met) + 0.153808 Phe-tRNA(Phe) + 0.189187 Pro-tRNA(Pro) + 0.212964 Ser-tRNA(Ser) + 0.219857 Thr-tRNA(Thr) + 0.0326224 Trp-tRNA(Trp) + 0.117165 Tyr-tRNA(Tyr) + 0.30394 Val-tRNA(Val) -> 0.527012 tRNA(Ala) + 0.184592 tRNA(Arg) + 0.11682 tRNA(Asn) + 0.341731 tRNA(Asp) + 0.00758126 tRNA(Cys) + 0.12107 tRNA(Gln) + 0.34667 tRNA(Glu) + 0.333575 tRNA(Gly) + 0.0761572 tRNA(His) + 0.22135 tRNA(Ile) + 0.340467 tRNA(Leu) + 0.328751 tRNA(Lys) + 0.0582379 tRNA(Met) + 0.153808 tRNA(Phe) + 0.189187 tRNA(Pro) + 0.212964 tRNA(Ser) + 0.219857 tRNA(Thr) + 0.0326224 tRNA(Trp) + 0.117165 tRNA(Tyr) + 0.30394 tRNA(Val) + protein in the cytoplasm. protein pseudoreaction, no gene assigned.
- H2O + Glycyl-tRNA(Ala) <-> H+ + L-glycine + tRNA(Ala) in the cytoplasm. D-aminoacyl-tRNA deacylase (DTD) (EC 3.1.1.96) (D-tyrosyl-tRNA(Tyr) deacylase) (Gly-tRNA(Ala) deacylase) (EC 3.1.1.-), encoded by DTD1. NOTES: added after new annotation (PR #142) | model.S(601,3584) curated (PR #222)
- D-xylulose 5-phosphate + H+ + L-cysteine + L-glycine + O-acetyl-L-homoserine -> 4-methyl-5-(2-phosphonooxyethyl)thiazole + acetate + ammonium + CO2 + gamma-aminobutyrate + 3 H2O + pyruvate in the cytoplasm. thiazole phosphate synthesis (xylulose 5-phosphate), no gene assigned.
- Arg-tRNA(Arg) + generic protein <-> H+ + tRNA(Arg) + L-Arginyl-protein in the cytoplasm. L-arginyl-tRNA(Arg):protein arginyltransferase (EC 2.3.2.8), encoded by ATE1. NOTES: added after new annotation (PR #142)
- H2O + D-tyrosyl-tRNA(Tyr) <-> H+ + tRNA(Tyr) + D-tyrosine in the cytoplasm. D-aminoacyl-tRNA deacylase (DTD) (EC 3.1.1.96) (D-tyrosyl-tRNA(Tyr) deacylase) (Gly-tRNA(Ala) deacylase) (EC 3.1.1.-), encoded by DTD1. NOTES: added after new annotation (PR #142)
- 0.0445348 AMP + 0.0432762 CMP + 0.0445348 GMP + 0.0579921 UMP -> RNA in the cytoplasm. RNA pseudoreaction, no gene assigned.
- ATP + H2O + L-glutamyl-tRNA(Gln) + L-glutamine -> ADP + H+ + L-glutamate + phosphate + Gln-tRNA(Gln) in the mitochondrion. Glutamyl-tRNA(Gln) amidotransferase subunit B, mitochondrial (Glu-AdT subunit B) (EC 6.3.5.-) (Cytochrome c oxidase assembly factor PET112), encoded by PET112. NOTES: added after new annotation (PR #142) | model.S(606,3523) curated (PR #222)
- H2O + Met-Ala <-> L-methionine + L-alanine in the vacuole. Methionine aminopeptidase 2 (MAP 2) (MetAP 2) (EC 3.4.11.18) (Peptidase M), encoded by MAP2 or MAP1. NOTES: added after new annotation (PR #142)
- H2O + Ala-Gly <-> L-alanine + L-glycine in the vacuole. Vacuolar aminopeptidase 1 (EC 3.4.11.22) (Aminopeptidase yscI) (Leucine aminopeptidase IV) (LAPIV) (Lysosomal aminopeptidase III) (Polypeptidase) (Vacuolar aminopeptidase I), encoded by APE1. NOTES: added after new annotation (PR #142)
- H2O + Ala-Leu <-> L-leucine + L-alanine in the vacuole. Vacuolar aminopeptidase 1 (EC 3.4.11.22) (Aminopeptidase yscI) (Leucine aminopeptidase IV) (LAPIV) (Lysosomal aminopeptidase III) (Polypeptidase) (Vacuolar aminopeptidase I), encoded by APE1. NOTES: added after new annotation (PR #142)
- H2O + ADP-D-ribose 1''-phosphate <-> phosphate + ADP-ribose in the cytoplasm. ADP-ribose 1''-phosphate phosphatase (EC 3.1.3.84) (EC 3.2.2.-) ([Protein ADP-ribosylglutamate] hydrolase), encoded by POA1 or PDL32. NOTES: added after new annotation (PR #142)
- H2O + ADP-ribose <-> AMP + 2 H+ + D-ribofuranose 5-phosphate in the cytoplasm. ADP-ribose pyrophosphatase (EC 3.6.1.13) (ADP-ribose diphosphatase) (ADP-ribose phosphohydrolase) (Adenosine diphosphoribose pyrophosphatase) (ADPR-PPase), encoded by YSA1. NOTES: added after new annotation (PR #142)
- (sulfur carrier)-H + L-cysteine <-> L-alanine + (sulfur carrier)-SH in the mitochondrion. L-cysteine:sulfur-acceptor sulfurtransferase (EC 2.8.1.7), encoded by NFS1. NOTES: added after new annotation (PR #142)
- NAD + 3-chlorobenzyl alcohol <-> H+ + NADH + 3-chlorobenzaldehyde in the cytoplasm. Putative aryl-alcohol dehydrogenase AAD3 (EC 1.1.1.-), encoded by AAD3 or AAD4 or AAD10 or AAD14 or AAD15 or YPL088W. NOTES: added after new annotation (PR #142)
- NAD + 3-hydroxybenzyl alcohol <-> H+ + NADH + 3-hydroxybenzaldehyde in the cytoplasm. Putative aryl-alcohol dehydrogenase AAD3 (EC 1.1.1.-), encoded by AAD3 or AAD4 or AAD10 or AAD14 or AAD15 or YPL088W. NOTES: added after new annotation (PR #142)
- NAD + 4-isopropylbenzyl alcohol <-> H+ + NADH + p-cumic aldehyde in the cytoplasm. Putative aryl-alcohol dehydrogenase AAD3 (EC 1.1.1.-), encoded by AAD3 or AAD4 or AAD10 or AAD14 or AAD15 or YPL088W. NOTES: added after new annotation (PR #142)
- NAD + 4-methylbenzyl alcohol <-> H+ + NADH + 4-methylbenzaldehyde in the cytoplasm. Putative aryl-alcohol dehydrogenase AAD3 (EC 1.1.1.-), encoded by AAD3 or AAD4 or AAD10 or AAD14 or AAD15 or YPL088W. NOTES: added after new annotation (PR #142)
- glutathione -> L-cysteinylglycine + 5-oxo-L-proline in the cytoplasm. Glutathione-specific gamma-glutamylcyclotransferase (Gamma-GCG) (EC 4.3.2.-), encoded by GCG1. NOTES: added after new annotation (PR #142)
- 4a-Hydroxytetrahydrobiopterin <-> H2O + Dihydrobiopterin in the mitochondrion. 4a-hydroxytetrahydrobiopterin hydro-lyase (EC 4.2.1.96), encoded by MCO14. NOTES: added after new annotation (PR #142) | MetaNetX ID curated (PR #220)
- S-adenosyl-L-methionine + L-lysine-[histone] <-> H+ + S-adenosyl-L-homocysteine + N6-methyl-L-lysine-[histone] in the nucleus. S-Adenosyl-L-methionine:histone-L-lysine N6-methyltransferase (EC 2.1.1.43), encoded by SET1 or DOT1 or SET2. NOTES: added after new annotation (PR #142)
- Threo-3-hydroxy-L-aspartate <-> ammonium + oxaloacetate in the cytoplasm. threo-3-hydroxy-L-aspartate ammonia-lyase (EC 4.3.1.16), encoded by SRY1. NOTES: added after new annotation (PR #142)
- H2O + 3-hydroxy-2-methylpropanoyl-CoA -> CoA + H+ + 3-hydroxy-2-methylpropanoate in the mitochondrion. 3-Hydroxy-2-methylpropanoyl-CoA hydrolase (EC 3.1.2.4), encoded by EHD3. NOTES: added after new annotation (PR #142) | rxnDirection curated (PR #227)
- H2O + Benzamide <-> ammonium + Benzoate in the cytoplasm. Acylamide aminohydrolase (EC 3.5.1.4), encoded by AMD2. NOTES: added after new annotation (PR #142)
- H2O + alpha-D-mannoside -> alpha-D-mannopyranose + non glycosylated sugar acceptor in the vacuole. Alpha-mannosidase (EC 3.2.1.24) (Alpha-D-mannoside mannohydrolase), encoded by AMS1. NOTES: added after new annotation (PR #142)
- NADH + 2 oxygen + 2 nitric oxide -> H+ + NAD + 2 nitrate in the cytoplasm. nitric oxide, NADH2:oxygen oxidoreductase (EC 1.14.12.17), encoded by YHB1. NOTES: added after new annotation (PR #142) | MetaNetX ID curated (PR #220) | KEGG ID curated (PR #220)
- NADPH + 2 oxygen + 2 nitric oxide -> H+ + NADP(+) + 2 nitrate in the cytoplasm. nitric oxide, NADPH2:oxygen oxidoreductase (EC 1.14.12.17), encoded by YHB1. NOTES: added after new annotation (PR #142)
- ATP + (R)-Lipoate + Apoprotein -> AMP + diphosphate + Protein N6-(lipoyl)lysine in the cytoplasm. [lipoyl-carrier protein]-L-lysine:lipoate ligase (AMP-forming) (EC 6.3.1.20), encoded by AIM22. NOTES: added after new annotation (PR #142)
- H2O + N-(4-oxoglutarate)-L-cysteinylglycine <-> 2-oxoglutarate + L-cysteinylglycine in the mitochondrion. Deaminated glutathione amidase (dGSH amidase) (EC 3.5.1.-) (Nitrilase homolog 1), encoded by NIT2. NOTES: added after new annotation (PR #142)
- 2-oxoglutarate + erythro-4-hydroxy-L-glutamic acid -> 4-hydroxy-2-oxoglutarate + L-glutamate in the mitochondrion. L-erythro-4-hydroxyglutamate:2-oxoglutarate aminotransferase (EC 2.6.1.1), encoded by AAT1.
- 2-oxoglutarate + H+ + lipoamide -> CO2 + S(8)-succinyldihydrolipoamide in the mitochondrion. oxoglutarate dehydrogenase (lipoamide) (EC 1.2.4.2, 1.8.1.4, 2.3.1.61), encoded by (KGD2 and LPD1 and KGD1 and KGD4) or (KGD2 and LPD1 and KGD1).
- citrate <-> isocitrate in the mitochondrion. citrate hydroxymutase (EC 4.2.1.-), encoded by ACO2. NOTES: added after new annotation (PR #142)
- H2O + ribonucleoside 5'-triphosphate -> diphosphate + H+ + ribonucleoside 5'-phosphate in the cytoplasm. nucleoside-triphosphate diphosphohydrolase (EC 3.6.1.9), encoded by HAM1. NOTES: added after new annotation (PR #142)
- dATP + H2O -> dAMP + diphosphate + H+ in the cytoplasm. Inosine triphosphate pyrophosphatase (ITPase) (Inosine triphosphatase) (EC 3.6.1.9) (Hydroxylaminopurine sensitivity protein 1) (Non-canonical purine NTP pyrophosphatase) (Non-standard purine NTP pyrophosphatase) (Nucleoside-triphosphate diphosphatase) (Nucleoside-triphosphate pyrophosphatase) (NTPase), encoded by HAM1. NOTES: added after new annotation (PR #142)
- dTTP + H2O -> diphosphate + dTMP + H+ in the cytoplasm. dTTP diphosphohydrolase (EC 3.6.1.9), encoded by HAM1. NOTES: added after new annotation (PR #142)
- H2O + 2'-deoxyribonucleoside 5'-triphosphate <-> diphosphate + H+ + 2'-deoxyribonucleoside 5'-phosphate in the cytoplasm. Inosine triphosphate pyrophosphatase (ITPase) (Inosine triphosphatase) (EC 3.6.1.9) (Hydroxylaminopurine sensitivity protein 1) (Non-canonical purine NTP pyrophosphatase) (Non-standard purine NTP pyrophosphatase) (Nucleoside-triphosphate diphosphatase) (Nucleoside-triphosphate pyrophosphatase) (NTPase), encoded by HAM1. NOTES: added after new annotation (PR #142)
- ammonium + ATP + Peptide diphthine -> AMP + diphosphate + H+ + Peptide diphthamide in the cytoplasm. diphthine:ammonia ligase (AMP-forming) (EC 6.3.1.14), encoded by DPH6. NOTES: added after new annotation (PR #142)
- H2O + NAD + 2-Propynal <-> 2 H+ + NADH + Propynoate in the cytoplasm. 2-Propyn-1-al:NAD+ oxidoreductase (EC 1.2.1.3), encoded by HFD1. NOTES: added after new annotation (PR #142)
- H2O + NAD + 3alpha,7alpha-Dihydroxy-5beta-cholestan-26-al <-> 2 H+ + NADH + 3alpha,7alpha-Dihydroxy-5beta-cholestanate in the cytoplasm. 3alpha,7alpha-Dihydroxy-5beta-cholestan-26-al:NAD+ oxidoreductase (EC 1.2.1.3), encoded by HFD1. NOTES: added after new annotation (PR #142)
- H2O + 1-oleoyl-sn-glycerol -> glycerol + H+ + oleate in the cytoplasm. Putative esterase YMR210W (EC 3.1.1.-), encoded by MGL2. NOTES: added after new annotation (PR #142)
- oleate -> 0.281459 fatty acid backbone + 0.282467 C18:1 chain in the cytoplasm. oleate [cytoplasm] SLIME rxn, no gene assigned. NOTES: pseudo-reaction part of the SLIMEr formalism (PR #112); units in mg/gDWh
- S-sulfanyl-[L-cysteine desulfurase] + [disordered-form [Fe-S] cluster scaffold protein] -> S-sulfanyl-[cysteine desulfurase]-[disordered-form scaffold protein] complex in the mitochondrion. Iron sulfur cluster assembly protein 2, mitochondrial (Iron sulfur cluster scaffold protein 2), encoded by ISU2 or ISU1. NOTES: added after new annotation (PR #142)